Organism: Homo sapiens
Category: Metabolic

## Description
A triglyceride (TG, triacylglycerol, TAG, or triacylglyceride) is an ester derived from glycerol and three fatty acids. Triglycerides are the main constituents of body fat in humans and other animals, as well as vegetable fat. They are also present in the blood to enable the bidirectional transference of adipose fat and blood glucose from the liver, and are a major component of human skin oils. (Wikipedia) De novo biosynthesis of triglycerides is also known as the phosphatidic acid pathway, and it is mainly associated with the liver and adipose tissue. All membrane-localized enzymes are coloured dark green in the image. First, dihydroxyacetone phosphate (or glycerone phosphate) from glycolysis is used by the cytosolic enzyme glycerol-3-phosphate dehydrogenase [NAD(+)] to synthesize sn-glycerol 3-phosphate. Second, the mitochondrial outer membrane enzyme glycerol-3-phosphate acyltransferase esterifies an acyl-group to the sn-1 position of sn-glycerol 3-phosphate to form 1-acyl-sn-glycerol 3-phosphate (lysophosphatidic acid or LPA). The next three steps are localized to the endoplasmic reticulum membrane. The enzyme 1-acyl-sn-glycerol-3-phosphate acyltransferase converts LPA into phosphatidic acid (1,2-diacyl-sn-glycerol 3-phosphate) by esterifying an acyl-group to the sn-2 position of the glycerol backbone. Next, magnesium-dependent phosphatidate phosphatase catalyzes the conversion of phosphatidic acid into diacylglycerol. Last, the enzyme diacylglycerol O-acyltransferase synthesizes triacylglycerol from diacylglycerol and a fatty acyl-CoA.

## Reactions
1. NADH + Dihydroxyacetone phosphate + Hydrogen Ion => NAD + Glycerol 3-phosphate; catalyst: Glycerol-3-phosphate dehydrogenase [NAD(+)], cytoplasmic (GPD1)
2. Decanoyl-CoA + Glycerol 3-phosphate => Coenzyme A + LPA(10:0/0:0); catalyst: Glycerol-3-phosphate acyltransferase 1, mitochondrial (GPAM)
3. Anteisoheptadecanoyl-CoA + LPA(10:0/0:0) => Coenzyme A + PA(10:0/a-17:0); catalyst: 1-acyl-sn-glycerol-3-phosphate acyltransferase alpha (AGPAT1)
4. PA(10:0/a-17:0) + Water => DG(10:0/a-17:0/0:0) + Phosphate; catalyst: Phosphatidate phosphatase LPIN1 (LPIN1)
5. DG(10:0/a-17:0/0:0) + Isodocosanoyl-CoA => Coenzyme A + TG(10:0/a-17:0/i-22:0); catalyst: Diacylglycerol O-acyltransferase 1 (DGAT1)

## Linked pathways
Glycolysis via Dihydroxyacetone phosphate

## Proteins
Glycerol-3-phosphate acyltransferase 1, mitochondrial (GPAM, Q9HCL2); Glycerol-3-phosphate dehydrogenase [NAD(+)], cytoplasmic (GPD1, P21695); 1-acyl-sn-glycerol-3-phosphate acyltransferase alpha (AGPAT1, Q99943); Diacylglycerol O-acyltransferase 1 (DGAT1, O75907); Phosphatidate phosphatase LPIN1 (LPIN1, Q14693)

## Metabolites
Anteisoheptadecanoyl-CoA; Coenzyme A; DG(10:0/a-17:0/0:0); Decanoyl-CoA; Dihydroxyacetone phosphate; Glycerol 3-phosphate; Hydrogen Ion; Isodocosanoyl-CoA; LPA(10:0/0:0); NAD; NADH; PA(10:0/a-17:0); Phosphate; TG(10:0/a-17:0/i-22:0); Water

## References
PMID 18238778, PMID 21873652, PMID 16214399, PMID 8944226, PMID 24549054, PMID 7772607, PMID 14702039, PMID 17974005

Pathway: De Novo Triacylglycerol Biosynthesis TG(10:0/a-17:0/i-22:0) (SMP0032007, PW032906)